One subsystem of SGB_008 (petemeng/metagenomics-best-practices), a genome-scale metabolic model of an organism or community that the file does not name: 14 reactions and 2 genes.
The model file names no subsystems; reactions are grouped by the subsystem or pathway that their identifiers have in BiGG, VMH, KEGG or MetaCyc, so a group may be only a fragment of its pathway.

reaction | equation | compartment | EC | gene rule | PMID
ATP:2'-deoxy-5-hydroxymethylcytidine-5'-diphosphate phosphotransferase | ATP + 2'-Deoxy-5-hydroxymethylcytidine-5'-diphosphate <-> ADP + 2'-Deoxy-5-hydroxymethylcytidine-5'-triphosphate | cytosol | 2.7.4.6 | SGB_008__k141_7875_3 | -
ATP:UDP phosphotransferase | ATP + UDP <-> ADP + UTP | cytosol | 2.7.4.6 | SGB_008__k141_7875_3 | -
ATP:GDP phosphotransferase | ATP + GDP <-> ADP + GTP | cytosol | 2.7.4.6 | SGB_008__k141_7875_3 | -
ATP:nucleoside-diphosphate phosphotransferase | ATP + NDP <-> ADP + NTP | cytosol | 2.7.4.6 | SGB_008__k141_7875_3 | -
ATP:CDP phosphotransferase | ATP + CDP <-> ADP + CTP | cytosol | 2.7.4.6 | SGB_008__k141_7875_3 | -
CTP aminohydrolase | H2O + H+ + CTP -> UTP + NH3 | cytosol | 3.5.4.13 | SGB_008__k141_46769_5 | -
ATP:IDP phosphotransferase | ATP + IDP <-> ADP + ITP | cytosol | 2.7.4.6 | SGB_008__k141_7875_3 | -
ATP:dADP phosphotransferase | ATP + dADP <-> ADP + dATP | cytosol | 2.7.4.6 | SGB_008__k141_7875_3 | -
ATP:dGDP phosphotransferase | ATP + dGDP <-> ADP + dGTP | cytosol | 2.7.4.6 | SGB_008__k141_7875_3 | -
ATP:dTDP phosphotransferase | ATP + dTDP <-> ADP + TTP | cytosol | 2.7.4.6 | SGB_008__k141_7875_3 | -
ATP:dCDP phosphotransferase | ATP + dCDP <-> ADP + dCTP | cytosol | 2.7.4.6 | SGB_008__k141_7875_3 | -
dCTP aminohydrolase | H2O + H+ + dCTP -> NH3 + dUTP | cytosol | 3.5.4.13 | SGB_008__k141_46769_5 | -
ATP:dUDP phosphotransferase | ATP + dUDP <-> ADP + dUTP | cytosol | 2.7.4.6 | SGB_008__k141_7875_3 | -
ATP:dIDP phosphotransferase | ATP + dIDP <-> ADP + dITP | cytosol | 2.7.4.6 | SGB_008__k141_7875_3 | -

Subsystem: pyrimidine deoxyribonucleotides de novo biosynthesis II